Reactions with no subsystem in Lactiplantibacillus plantarum (part 1 of 2)
Subsystem of Lactobacillus plantarum strain Nizo1839 (Tjmoutinho/Lactobacillus), a genome-scale metabolic model of Lactiplantibacillus plantarum. It holds 286 reactions and 246 genes.

reaction | equation | compartment | EC | gene rule | PMID
rxn00390_c: N-Acyl-L-aspartate amidohydrolase | H2O + N-Acyl-L-aspartate <=> L-Aspartate + Carboxylic acid | cytosol | 3.5.1.15 | 1590_._229_._peg_._1927 | -
rxn12637_c: aminopeptidase | H2O + gly-asp-L <=> Glycine + L-Aspartate | cytosol | 3.4.13.18 | 1590_._229_._peg_._2267 or 1590_._229_._peg_._1267 | -
rxn12846_c: Gly-Phe aminopeptidase | H2O + Gly-Phe <=> Glycine + L-Phenylalanine | cytosol | 3.4.11.2 | 1590_._229_._peg_._2267 or 1590_._229_._peg_._1267 | -
rxn12641_c: aminopeptidase | H2O + L-alanylglycine <=> Glycine + L-Alanine | cytosol | 3.4.13.18 | 1590_._229_._peg_._2267 or 1590_._229_._peg_._1267 | -
rxn12847_c: Gly-Try aminopeptidase | H2O + Gly-Tyr <=> Glycine + L-Tyrosine | cytosol | 3.4.11.2 | 1590_._229_._peg_._2267 or 1590_._229_._peg_._1267 | -
rxn12646_c: aminopeptidase | H2O + Gly-Gln <=> Glycine + L-Glutamine | cytosol | 3.4.13.18 | 1590_._229_._peg_._2267 or 1590_._229_._peg_._1267 | -
rxn12844_c: Gly-Cys aminopeptidase | H2O + Gly-Cys <=> Glycine + L-Cysteine | cytosol | 3.4.11.2 | 1590_._229_._peg_._2267 or 1590_._229_._peg_._1267 | -
rxn12634_c: methionyl aminopeptidase | H2O + gly-glu-L <=> L-Glutamate + Glycine | cytosol | - | 1590_._229_._peg_._2267 or 1590_._229_._peg_._1267 | -
rxn01210_c: 10-Formyltetrahydrofolate:L-glutamate ligase (ADP-forming) | ATP + L-Glutamate + 10-Formyltetrahydrofolate => ADP + Phosphate + H+ + 10-Formyl-THF-L-glutamate | cytosol | 6.3.2.12, 6.3.2.17 | (1590_._229_._peg_._1045 or 1590_._229_._peg_._3062) and (1590_._229_._peg_._1045 or 1590_._229_._peg_._3062) | -
rxn12640_c: methionyl aminopeptidase | H2O + ala-L-glu-L <=> L-Glutamate + L-Alanine | cytosol | - | 1590_._229_._peg_._2267 or 1590_._229_._peg_._1267 | -
rxn02339_c: 4-Hydroxy-L-glutamate:2-oxoglutarate aminotransferase | 2-Oxoglutarate + 4-Hydroxy-L-glutamate <=> L-Glutamate + 4-Hydroxy-2-oxoglutarate | cytosol | 2.6.1.23 | 1590_._229_._peg_._1408 or 1590_._229_._peg_._1410 or 1590_._229_._peg_._1977 or 1590_._229_._peg_._1978 or 1590_._229_._peg_._243 or 1590_._229_._peg_._629 or 1590_._229_._peg_._791 | -
rxn00181_c: ATP:L-glutamate 1-phosphotransferase | ATP + L-Glutamate + H+ <=> ADP + L-Glutamyl 1-phosphate | cytosol | 2.7.2.13 | 1590_._229_._peg_._315 | -
bio1: GramPositiveBiomass auto biomass | 41.2914 ATP + 0.00793966 NAD + 0.00793966 NADP + 0.00793966 CoA + 0.00793966 FAD + 0.00793966 Pyridoxal phosphate + 0.00793966 S-Adenosyl-L-methionine + 0.261005 L-Glutamate + 0.00793966 Heme + 0.00793966 Mn2+ + 0.409331 Glycine + 0.00793966 Zn2+ + 0.267561 L-Alanine + 0.0424026 GTP + 0.323695 L-Lysine + 0.148326 L-Aspartate + 0.00793966 GSH + 0.00793966 Sulfate + 0.193398 L-Arginine + 0.0261242 CTP + 0.261005 L-Glutamine + 0.216753 L-Serine + 0.00793966 TPP + 0.00793966 Cu2+ + 0.113498 L-Methionine + 0.0282247 UTP + 0.00793966 Ca2+ + 0.0544956 L-Tryptophan + 0.176189 L-Phenylalanine + 41.257 H+ + 0.11104 L-Tyrosine + 0.056954 L-Cysteine + 0.00793966 Tetrahydrofolate + 0.00793966 Cl- + 0.34746 L-Leucine + 0.0147623 dATP + 0.00793966 Putrescine + 0.0819482 L-Histidine + 0.161028 L-Proline + 0.148326 L-Asparagine + 0.00793966 Co2+ + 0.307716 L-Valine + 0.186842 L-Threonine + 0.00793966 Calomide + 0.00793966 10-Formyltetrahydrofolate + 0.00793966 K+ + 0.00793966 Riboflavin + 0.0121125 dGTP + 0.00793966 Mg + 0.00793966 Spermidine + 0.270429 L-Isoleucine + 0.00793966 5-Methyltetrahydrofolate + 0.0121125 dCTP + 0.0147623 TTP + 0.00793966 Siroheme + 0.00180606 Bactoprenyl diphosphate + 0.00793966 Fe2+ + 0.00793966 fe3 + 0.00180606 tcam + 0.00793966 ACP + 0.00793966 2-Demethylmenaquinone 8 + 0.00793966 Menaquinone 8 + 0.00858713 phosphatidylethanolamine dioctadecanoyl + 0.00858713 Phosphatidylglycerol dioctadecanoyl + 0.00793966 Ubiquinone-8 + 0.00180606 Peptidoglycan polymer (n subunits) + 0.00180606 glycerol teichoic acid (n=45), linked, unsubstituted + 0.00180606 glycerol teichoic acid (n=45), linked, D-ala substituted + 0.00180606 glycerol teichoic acid (n=45), linked, glucose substituted + 0.00858713 Diisoheptadecanoylphosphatidylethanolamine + 0.00858713 Dianteisoheptadecanoylphosphatidylethanolamine + 0.00858713 Diisoheptadecanoylphosphatidylglycerol + 0.00858713 Dianteisoheptadecanoylphosphatidylglycerol + 0.00180606 Stearoyllipoteichoic acid (n=24), linked, unsubstituted + 0.00180606 Isoheptadecanoyllipoteichoic acid (n=24), linked, unsubstituted + 0.00180606 Anteisoheptadecanoyllipoteichoic acid (n=24), linked, unsubstituted + 0.00180606 Stearoyllipoteichoic acid (n=24), linked, glucose substituted + 0.00180606 Isoheptadecanoyllipoteichoic acid (n=24), linked, glucose substituted + 0.00180606 Anteisoheptadecanoyllipoteichoic acid (n=24), linked, glucose substituted + 0.00180606 Stearoyllipoteichoic acid (n=24), linked, N-acetyl-D-glucosamine + 0.00180606 Isoheptadecanoyllipoteichoic acid (n=24), linked, N-acetyl-D-glucosamine + 0.00180606 Anteisoheptadecanoyllipoteichoic acid (n=24), linked, N-acetyl-D-glucosamine + 0.00180606 Stearoyllipoteichoic acid (n=24), linked, D-alanine substituted + 0.00180606 Isoheptadecanoyllipoteichoic acid (n=24), linked, D-alanine substituted + 0.00180606 Anteisoheptadecanoyllipoteichoic acid (n=24), linked, D-alanine substituted + 0.00858713 Stearoylcardiolipin (B. subtilis) + 0.00858713 Isoheptadecanoylcardiolipin (B. subtilis) + 0.00858713 Anteisoheptadecanoylcardiolipin (B. subtilis) + Protein biosynthesis + DNA replication + RNA transcription => 45.354 H2O + 41.257 ADP + 41.2491 Phosphate + 0.184896 PPi + 0.00793966 Dimethylbenzimidazole + 0.00793966 Cobinamide + Biomass + 0.00793966 apo-ACP + 0.00722423 Peptidoglycan polymer (n-1 subunits) | cytosol | - | - | -
rxn10195_c: Teichoic acid (glucose substituted) export | Prenol-45n teichoic acid-glucose substituted + Peptidoglycan polymer (n-1 subunits) <=> H+ + Undecaprenylphosphate + glycerol teichoic acid (n=45), linked, glucose substituted | cytosol | 3.6.3.40 | 1590_._229_._peg_._2181 and 1590_._229_._peg_._2182 | -
rxn10194_c: Teichoic acid (unsubstituted) export | Prenol-45n teichoic acid + Peptidoglycan polymer (n-1 subunits) <=> H+ + Undecaprenylphosphate + glycerol teichoic acid (n=45), linked, unsubstituted | cytosol | 3.6.3.40 | 1590_._229_._peg_._2181 and 1590_._229_._peg_._2182 | -
rxn10196_c: Teichoic acid (D-alanine substituted) export | Prenol-45n teichoic acid-alanine substituted + Peptidoglycan polymer (n-1 subunits) <=> H+ + Undecaprenylphosphate + glycerol teichoic acid (n=45), linked, D-ala substituted | cytosol | 3.6.3.40 | 1590_._229_._peg_._2181 and 1590_._229_._peg_._2182 | -
rxn10199_c: Peptidoglycan subunit synthesis | Undecaprenyl-diphospho-N-acetylmuramoyl--N-acetylglucosamine-L-ala-D-glu-meso-2-6-diaminopimeloyl-D-ala-D-ala + Peptidoglycan polymer (n-1 subunits) <=> Bactoprenyl diphosphate + Peptidoglycan polymer (n subunits) | cytosol | - | 1590_._229_._peg_._1405 or 1590_._229_._peg_._640 | -
rxn12644_c: methionyl aminopeptidase | H2O + ala-L-Thr-L <=> L-Alanine + L-Threonine | cytosol | - | 1590_._229_._peg_._2267 or 1590_._229_._peg_._1267 | -
rxn12639_c: aminopeptidase | H2O + Ala-Gln <=> L-Alanine + L-Glutamine | cytosol | 3.4.13.18 | 1590_._229_._peg_._2267 or 1590_._229_._peg_._1267 | -
rxn12633_c: aminopeptidase | H2O + ala-L-asp-L <=> L-Alanine + L-Aspartate | cytosol | 3.4.13.18 | 1590_._229_._peg_._2267 or 1590_._229_._peg_._1267 | -
rxn12642_c: aminopeptidase | H2O + Ala-His <=> L-Alanine + L-Histidine | cytosol | 3.4.13.18 | 1590_._229_._peg_._2267 or 1590_._229_._peg_._1267 | -
rxn12636_c: methionyl aminopeptidase | H2O + H+ + met-L-ala-L <=> L-Alanine + L-Methionine | cytosol | - | 1590_._229_._peg_._2267 or 1590_._229_._peg_._1267 | -
rxn12635_c: aminopeptidase | H2O + Gly-Met <=> Glycine + L-Methionine | cytosol | 3.4.13.18 | 1590_._229_._peg_._2267 or 1590_._229_._peg_._1267 | -
rxn12845_c: Gly-Leu aminopeptidase | H2O + Gly-Leu <=> Glycine + L-Leucine | cytosol | 3.4.11.2 | 1590_._229_._peg_._2267 or 1590_._229_._peg_._1267 | -
rxn03094_c: Glycodeoxycholate amidohydrolase | H2O + Glycodeoxycholate <=> Glycine + Deoxycholate | cytosol | 3.5.1.24 | 1590_._229_._peg_._2500 | -
rxn12645_c: methionyl aminopeptidase | H2O + gly-asn-L <=> Glycine + L-Asparagine | cytosol | - | 1590_._229_._peg_._2267 or 1590_._229_._peg_._1267 | -
rxn03095_c: Taurodeoxycholate amidohydrolase | H2O + Taurodeoxycholate <=> Taurine + Deoxycholate | cytosol | 3.5.1.24 | 1590_._229_._peg_._2500 | -
rxn00859_c: L-Histidinol:NAD+ oxidoreductase | H2O + 2 NAD + L-Histidinol <=> 2 NADH + 3 H+ + L-Histidine | cytosol | 1.1.1.23 | 1590_._229_._peg_._1890 | -
rxn09310_c: thiazole phosphate synthesis | ATP + L-Tyrosine + L-Cysteine + 1-deoxy-D-xylulose5-phosphate => H2O + CO2 + PPi + AMP + L-Alanine + 2 H+ + 4-Methyl-5--2-phosphoethyl-thiazole + 4-Hydroxy-benzylalcohol | cytosol | - | 1590_._229_._peg_._509 | -
rxn01816_c: O-Succinyl-L-homoserine succinate-lyase (adding cysteine) | Succinate + H+ + Cystathionine <=> L-Cysteine + O-Succinyl-L-homoserine | cytosol | 2.5.1.48 | 1590_._229_._peg_._1943 | -
rxn06062_c: O-Acylcarnitine acylhydrolase | H2O + O-Acylcarnitine <=> Carboxylic acid + H+ + Carnitine | cytosol | 3.1.1.28 | 1590_._229_._peg_._1734 | -
rxn07056_c: rxn07056 | H2O + Amide <=> NH3 + Carboxylic acid | cytosol | 3.5.1.1, 3.5.1.12, 3.5.1.19 | 1590_._229_._peg_._1520 or 1590_._229_._peg_._1901 or 1590_._229_._peg_._2875 or 1590_._229_._peg_._965 | -
rxn10297_c: isohexadecanoyl-lipoteichoic acid synthesis (n=24), linked, unsubstituted | 24 CDPglycerol + Diglucosyl-1,2 diisohexadecanoylglycerol <=> 24 CMP + 24 H+ + Isohexadecanoyllipoteichoic acid (n=24), linked, unsubstituted | cytosol | 2.7.8.12 | 1590_._229_._peg_._2256 | -
rxn10324_c: isohexadecanoyl-lipoteichoic acid synthesis (n=24), unlinked, D-alanine substituted | 24 ATP + 24 D-Alanine + Isohexadecanoyllipoteichoic acid (n=24), linked, unsubstituted => 24 PPi + 24 AMP + 48 H+ + Isohexadecanoyllipoteichoic acid (n=24), linked, D-alanine substituted | cytosol | - | 1590_._229_._peg_._2488 | -
rxn10306_c: isohexadecanoyl-lipoteichoic acid synthesis (n=24), linked, glucose substituted | 24 UDP-glucose + Isohexadecanoyllipoteichoic acid (n=24), linked, unsubstituted <=> 24 UDP + Isohexadecanoyllipoteichoic acid (n=24), linked, glucose substituted | cytosol | 2.4.1.52 | 1590_._229_._peg_._1478 or 1590_._229_._peg_._1479 or 1590_._229_._peg_._1480 or 1590_._229_._peg_._1485 | -
rxn05457_c: [Acyl-carrier-protein] acetyltransferase | CoA + Myristoyl-ACP <=> Myristoyl-CoA + ACP | cytosol | - | 1590_._229_._peg_._1200 | -
rxn05459_c: stearyl-ACP:[acyl-carrier-protein] transferase | CoA + H+ + Octodecanoyl-ACP <=> strcoa + ACP | cytosol | 2.3.1.3 | 1590_._229_._peg_._1200 | -
rxn05453_c: 13-methyl-tetra-decanoyl-ACP:[acyl-carrier-protein] transferase | CoA + 2 H+ + 13-methyl-tetra-decanoyl-ACP <=> fa3coa + ACP | cytosol | 2.3.1.0 | 1590_._229_._peg_._1200 | -
rxn05358_c: 2-methylbutanoyl-CoA:[acyl-carrier-protein] transferase | 2-Methylbutyryl-CoA + ACP <=> CoA + H+ + 2-methylbutyryl-ACP | cytosol | 2.3.1.0 | 1590_._229_._peg_._1200 | -
rxn05359_c: 4-methyl-3-oxo-hexanoyl-ACP:malonyl-[acyl-carrier-protein] C-acyltransferase (decarboxylating) | Malonyl-acyl-carrierprotein- + 2-methylbutyryl-ACP => CO2 + ACP + 4-methyl-3-oxo-hexanoyl-ACP | cytosol | 2.3.1.0 | (1590_._229_._peg_._1123 or 1590_._229_._peg_._1202) and 1590_._229_._peg_._1198 | -
rxn05408_c: 2-methylpropionyl-CoA:[acyl-carrier-protein] transferase | Isobutyryl-CoA + ACP <=> CoA + H+ + isobutyryl-ACP | cytosol | 2.3.1.0 | 1590_._229_._peg_._1200 | -
rxn05409_c: 2-methylpropionyl-ACP:malonyl-[acyl-carrier-protein] C-acyltransferase (decarboxylating) | Malonyl-acyl-carrierprotein- + isobutyryl-ACP => CO2 + ACP + 4-methyl-3-oxo-pentanoyl-ACP | cytosol | 2.3.1.0 | (1590_._229_._peg_._1123 or 1590_._229_._peg_._1202) and 1590_._229_._peg_._1198 | -
rxn05452_c: 14-methyl-hexa-decanoyl-ACP:[acyl-carrier-protein] transferase | CoA + 2 H+ + 14-methyl-hexa-decanoyl-ACP <=> fa12coa + ACP | cytosol | 2.3.1.0 | 1590_._229_._peg_._1200 | -
rxn10215_c: anteisoheptadecanoyl-1-acylglycerol-3-phosphate O-acyltransferase | fa12coa + 1-anteisoheptadecanoyl-sn-glycerol 3-phosphate => CoA + H+ + 1,2-dianteisoheptadecanoyl-sn-glycerol 3-phosphate | cytosol | 2.3.1.51 | - | -
rxn10221_c: anteisoheptadecanoyl-phosphatidate cytidylyltransferase | CTP + 1,2-dianteisoheptadecanoyl-sn-glycerol 3-phosphate <=> PPi + H+ + CDP-1,2-dianteisoheptadecanoylglycerol | cytosol | 2.7.7.41 | 1590_._229_._peg_._2458 | -
rxn10260_c: anteisoheptadecanoyl-CDPdiacylglycerol:sn-glycerol-3-phosphate 3-phosphatidyltransferase | Glycerol-3-phosphate + CDP-1,2-dianteisoheptadecanoylglycerol <=> CMP + Dianteisoheptadecanoylphosphatidylglycerophosphate | cytosol | 2.7.8.5 | 1590_._229_._peg_._1030 | -
rxn10266_c: anteisoheptadecanoyl-Phosphatidylglycerophosphate phosphohydrolase | H2O + Dianteisoheptadecanoylphosphatidylglycerophosphate => Phosphate + H+ + Dianteisoheptadecanoylphosphatidylglycerol | cytosol | 3.1.3.27 | - | -
rxn10338_c: anteisoheptadecanoyl-cardiolipin synthase | 2 Dianteisoheptadecanoylphosphatidylglycerol => Glycerol + Anteisoheptadecanoylcardiolipin (B. subtilis) | cytosol | - | - | -
rxn08669_c: Glycerophosphodiester phosphodiesterase (Glycerophosphoglycerol) | H2O + Glycerophosphoglycerol <=> H+ + Glycerol-3-phosphate + Glycerol | cytosol | 3.1.4.46 | 1590_._229_._peg_._1284 or 1590_._229_._peg_._1464 or 1590_._229_._peg_._1909 | -
rxn10262_c: isopentadecanoyl-CDPdiacylglycerol:sn-glycerol-3-phosphate 3-phosphatidyltransferase | Glycerol-3-phosphate + CDP-1,2-diisopentadecanoylglycerol <=> CMP + Diisopentadecanoylphosphatidylglycerophosphate | cytosol | 2.7.8.5 | 1590_._229_._peg_._1030 | -
rxn10263_c: anteisopentadecanoyl-CDPdiacylglycerol:sn-glycerol-3-phosphate 3-phosphatidyltransferase | Glycerol-3-phosphate + CDP-1,2-dianteisopentadecanoylglycerol <=> CMP + Dianteisopentadecanoylphosphatidylglycerophosphate | cytosol | 2.7.8.5 | 1590_._229_._peg_._1030 | -
rxn09111_c: Phosphatidylglycerol synthase (n-C16:0) | Glycerol-3-phosphate + CDP-1,2-dihexadecanoylglycerol <=> CMP + Phosphatidylglycerophosphate dihexadecanoyl | cytosol | 2.7.8.5 | 1590_._229_._peg_._1030 | -
rxn09114_c: Phosphatidylglycerol synthase (n-C18:1) | Glycerol-3-phosphate + CDP-1,2-dioctadec-11-enoylglycerol <=> CMP + Phosphatidylglycerophosphate dioctadec-11-enoyl | cytosol | 2.7.8.5 | 1590_._229_._peg_._1030 | -
rxn10264_c: isohexadecanoyl-CDPdiacylglycerol:sn-glycerol-3-phosphate 3-phosphatidyltransferase | Glycerol-3-phosphate + CDP-1,2-diisohexadecanoylglycerol <=> CMP + Diisohexadecanoylphosphatidylglycerophosphate | cytosol | 2.7.8.5 | 1590_._229_._peg_._1030 | -
rxn09113_c: Phosphatidylglycerol synthase (n-C18:0) | Glycerol-3-phosphate + CDP-1,2-dioctadecanoylglycerol <=> CMP + Phosphatidylglycerophosphate dioctadecanoyl | cytosol | 2.7.8.5 | 1590_._229_._peg_._1030 | -
rxn09110_c: Phosphatidylglycerol synthase (n-C14:1) | Glycerol-3-phosphate + CDP-1,2-ditetradec-7-enoylglycerol <=> CMP + Phosphatidylglycerophosphate ditetradec-7-enoyl | cytosol | 2.7.8.5 | 1590_._229_._peg_._1030 | -
rxn09109_c: Phosphatidylglycerol synthase (n-C14:0) | Glycerol-3-phosphate + CDP-1,2-ditetradecanoylglycerol <=> CMP + Phosphatidylglycerophosphate ditetradecanoyl | cytosol | 2.7.8.5 | 1590_._229_._peg_._1030 | -
rxn10259_c: isoheptadecanoyl-CDPdiacylglycerol:sn-glycerol-3-phosphate 3-phosphatidyltransferase | Glycerol-3-phosphate + CDP-1,2-diisoheptadecanoylglycerol <=> CMP + Diisoheptadecanoylphosphatidylglycerophosphate | cytosol | 2.7.8.5 | 1590_._229_._peg_._1030 | -
rxn10265_c: isoheptadecanoyl-Phosphatidylglycerophosphate phosphohydrolase | H2O + Diisoheptadecanoylphosphatidylglycerophosphate => Phosphate + H+ + Diisoheptadecanoylphosphatidylglycerol | cytosol | 3.1.3.27 | - | -
rxn10337_c: isoheptadecanoyl-cardiolipin synthase | 2 Diisoheptadecanoylphosphatidylglycerol => Glycerol + Isoheptadecanoylcardiolipin (B. subtilis) | cytosol | - | - | -
rxn10261_c: isotetradecanoyl-CDPdiacylglycerol:sn-glycerol-3-phosphate 3-phosphatidyltransferase | Glycerol-3-phosphate + CDP-1,2-diisotetradecanoylglycerol <=> CMP + Diisotetradecanoylphosphatidylglycerophosphate | cytosol | 2.7.8.5 | 1590_._229_._peg_._1030 | -
rxn09108_c: Phosphatidylglycerol synthase (n-C12:0) | Glycerol-3-phosphate + CDP-1,2-didodecanoylglycerol <=> CMP + Phosphatidylglycerophosphate didodecanoyl | cytosol | 2.7.8.5 | 1590_._229_._peg_._1030 | -
rxn09112_c: Phosphatidylglycerol synthase (n-C16:1) | Glycerol-3-phosphate + CDP-1,2-dihexadec-9-enoylglycerol <=> CMP + Phosphatidylglycerophosphate dihexadec-9-enoyl | cytosol | 2.7.8.5 | 1590_._229_._peg_._1030 | -
rxn10205_c: isoheptadecanoyl-glycerol-3-phosphate O-acyltransferase | Glycerol-3-phosphate + fa11coa => CoA + 1-isoheptadecanoyl-sn-glycerol 3-phosphate | cytosol | 2.3.1.15 | - | -
rxn10214_c: isoheptadecanoyl-1-acylglycerol-3-phosphate O-acyltransferase | fa11coa + 1-isoheptadecanoyl-sn-glycerol 3-phosphate => CoA + H+ + 1,2-diisoheptadecanoyl-sn-glycerol 3-phosphate | cytosol | 2.3.1.51 | - | -
rxn10220_c: isoheptadecanoyl-phosphatidate cytidylyltransferase | CTP + 1,2-diisoheptadecanoyl-sn-glycerol 3-phosphate <=> PPi + H+ + CDP-1,2-diisoheptadecanoylglycerol | cytosol | 2.7.7.41 | 1590_._229_._peg_._2458 | -
rxn10226_c: isoheptadecanoyl-CDPdiacylglycerol-serine O-phosphatidyltransferase | L-Serine + CDP-1,2-diisoheptadecanoylglycerol => CMP + 2 H+ + Diisoheptadecanoylphosphatidylserine | cytosol | 2.7.8.8 | - | -
rxn10232_c: isoheptadecanoyl-phosphatidylserine decarboxylase | 2 H+ + Diisoheptadecanoylphosphatidylserine => CO2 + Diisoheptadecanoylphosphatidylethanolamine | cytosol | 4.1.1.65 | - | -
rxn10238_c: isoheptadecanoyl-phosphatidic acid phosphatase | H2O + 1,2-diisoheptadecanoyl-sn-glycerol 3-phosphate => Phosphate + H+ + 1,2-Diisoheptadecanoyl-sn-glycerol | cytosol | 3.1.3.4 | - | -
rxn10283_c: isoheptadecanoyl-UDP-glucosyltransferase (monoglucosyl) | UDP-glucose + 1,2-Diisoheptadecanoyl-sn-glycerol => UDP + Monoglucosyl-1,2 diisoheptadecanoylglycerol | cytosol | - | - | -
rxn10274_c: isoheptadecanoyl-UDP-glucosyltransferase (diglucosyl) | UDP-glucose + Monoglucosyl-1,2 diisoheptadecanoylglycerol => UDP + Diglucosyl-1,2 diisoheptadecanoylglycerol | cytosol | - | - | -
rxn10292_c: isoheptadecanoyl-lipoteichoic acid synthesis (n=24), linked, unsubstituted | 24 CDPglycerol + Diglucosyl-1,2 diisoheptadecanoylglycerol <=> 24 CMP + 24 H+ + Isoheptadecanoyllipoteichoic acid (n=24), linked, unsubstituted | cytosol | 2.7.8.12 | 1590_._229_._peg_._2256 | -
rxn10301_c: isoheptadecanoyl-lipoteichoic acid synthesis (n=24), linked, glucose substituted | 24 UDP-glucose + Isoheptadecanoyllipoteichoic acid (n=24), linked, unsubstituted <=> 24 UDP + Isoheptadecanoyllipoteichoic acid (n=24), linked, glucose substituted | cytosol | 2.4.1.52 | 1590_._229_._peg_._1478 or 1590_._229_._peg_._1479 or 1590_._229_._peg_._1480 or 1590_._229_._peg_._1485 | -
rxn10319_c: isoheptadecanoyl-lipoteichoic acid synthesis (n=24), unlinked, D-alanine substituted | 24 ATP + 24 D-Alanine + Isoheptadecanoyllipoteichoic acid (n=24), linked, unsubstituted => 24 PPi + 24 AMP + 48 H+ + Isoheptadecanoyllipoteichoic acid (n=24), linked, D-alanine substituted | cytosol | - | 1590_._229_._peg_._2488 | -
rxn10310_c: isoheptadecanoyl-lipoteichoic acid synthesis (n=24), linked, N-acetylglucosamine substituted | 24 UDP-N-acetylglucosamine + Isoheptadecanoyllipoteichoic acid (n=24), linked, unsubstituted => 24 UDP + Isoheptadecanoyllipoteichoic acid (n=24), linked, N-acetyl-D-glucosamine | cytosol | 2.7.8.- | - | -
rxn10206_c: anteisoheptadecanoyl-glycerol-3-phosphate O-acyltransferase | Glycerol-3-phosphate + fa12coa => CoA + 1-anteisoheptadecanoyl-sn-glycerol 3-phosphate | cytosol | 2.3.1.15 | - | -
rxn08822_c: Lysophospholipase L2 (2-acylglycerophosphotidate, n-C18:0) | 2 H+ + Glycerol-3-phosphate + ocdca => H2O + 2-octadecanoyl-sn-glycerol 3-phosphate | cytosol | 3.1.1.5 | - | -
rxn09128_c: Phospholipase A1 (phosphatidate, n-C18:0) (periplasm) | H+ + ocdca + 2-octadecanoyl-sn-glycerol 3-phosphate => H2O + 1,2-dioctadecanoyl-sn-glycerol 3-phosphate | cytosol | 3.1.1.32 | - | -
rxn08311_c: CDP-diacylglycerol synthetase (n-C18:0) | CTP + 1,2-dioctadecanoyl-sn-glycerol 3-phosphate <=> PPi + H+ + CDP-1,2-dioctadecanoylglycerol | cytosol | 2.7.7.41 | 1590_._229_._peg_._2458 | -
rxn09067_c: Phosphatidate phosphatase (n-C18:0) | H2O + 1,2-dioctadecanoyl-sn-glycerol 3-phosphate => Phosphate + H+ + 1,2-Diacyl-sn-glycerol dioctadecanoyl | cytosol | 3.1.3.4 | - | -
rxn10282_c: stearoyl-UDP-glucosyltransferase (monoglucosyl) | UDP-glucose + 1,2-Diacyl-sn-glycerol dioctadecanoyl => UDP + Monoglucosyl-1,2 distearoylglycerol | cytosol | - | - | -
rxn10273_c: stearoyl-UDP-glucosyltransferase (diglucosyl) | UDP-glucose + Monoglucosyl-1,2 distearoylglycerol => UDP + Diglucosyl-1,2 distearoylglycerol | cytosol | - | - | -
rxn10291_c: stearoyl-lipoteichoic acid synthesis (n=24), linked, unsubstituted | 24 CDPglycerol + Diglucosyl-1,2 distearoylglycerol <=> 24 CMP + 24 H+ + Stearoyllipoteichoic acid (n=24), linked, unsubstituted | cytosol | 2.7.8.12 | 1590_._229_._peg_._2256 | -
rxn10300_c: stearoyl-lipoteichoic acid synthesis (n=24), linked, glucose substituted | 24 UDP-glucose + Stearoyllipoteichoic acid (n=24), linked, unsubstituted <=> 24 UDP + Stearoyllipoteichoic acid (n=24), linked, glucose substituted | cytosol | 2.4.1.52 | 1590_._229_._peg_._1478 or 1590_._229_._peg_._1479 or 1590_._229_._peg_._1480 or 1590_._229_._peg_._1485 | -
rxn10318_c: stearoyl-lipoteichoic acid synthesis (n=24), unlinked, D-alanine substituted | 24 ATP + 24 D-Alanine + Stearoyllipoteichoic acid (n=24), linked, unsubstituted => 24 PPi + 24 AMP + 48 H+ + Stearoyllipoteichoic acid (n=24), linked, D-alanine substituted | cytosol | - | 1590_._229_._peg_._2488 | -
rxn10309_c: stearoyl-lipoteichoic acid synthesis (n=24), linked, N-acetylglucosamine substituted | 24 UDP-N-acetylglucosamine + Stearoyllipoteichoic acid (n=24), linked, unsubstituted => 24 UDP + Stearoyllipoteichoic acid (n=24), linked, N-acetyl-D-glucosamine | cytosol | 2.7.8.- | - | -
rxn10227_c: anteisoheptadecanoyl-CDPdiacylglycerol-serine O-phosphatidyltransferase | L-Serine + CDP-1,2-dianteisoheptadecanoylglycerol => CMP + 2 H+ + Dianteisoheptadecanoylphosphatidylserine | cytosol | 2.7.8.8 | - | -
rxn10233_c: anteisoheptadecanoyl-phosphatidylserine decarboxylase | 2 H+ + Dianteisoheptadecanoylphosphatidylserine => CO2 + Dianteisoheptadecanoylphosphatidylethanolamine | cytosol | 4.1.1.65 | - | -
rxn10239_c: anteisoheptadecanoyl-phosphatidic acid phosphatase | H2O + 1,2-dianteisoheptadecanoyl-sn-glycerol 3-phosphate => Phosphate + H+ + 1,2-Dianteisoheptadecanoyl-sn-glycerol | cytosol | 3.1.3.4 | - | -
rxn10284_c: anteisoheptadecanoyl-UDP-glucosyltransferase (monoglucosyl) | UDP-glucose + 1,2-Dianteisoheptadecanoyl-sn-glycerol => UDP + Monoglucosyl-1,2 dianteisoheptadecanoylglycerol | cytosol | - | - | -
rxn10275_c: anteisoheptadecanoyl-UDP-glucosyltransferase (diglucosyl) | UDP-glucose + Monoglucosyl-1,2 dianteisoheptadecanoylglycerol => UDP + Diglucosyl-1,2 dianteisoheptadecanoylglycerol | cytosol | - | - | -
rxn10293_c: anteisoheptadecanoyl-lipoteichoic acid synthesis (n=24), linked, unsubstituted | 24 CDPglycerol + Diglucosyl-1,2 dianteisoheptadecanoylglycerol <=> 24 CMP + 24 H+ + Anteisoheptadecanoyllipoteichoic acid (n=24), linked, unsubstituted | cytosol | 2.7.8.12 | 1590_._229_._peg_._2256 | -
rxn10302_c: anteisoheptadecanoyl-lipoteichoic acid synthesis (n=24), linked, glucose substituted | 24 UDP-glucose + Anteisoheptadecanoyllipoteichoic acid (n=24), linked, unsubstituted <=> 24 UDP + Anteisoheptadecanoyllipoteichoic acid (n=24), linked, glucose substituted | cytosol | 2.4.1.52 | 1590_._229_._peg_._1478 or 1590_._229_._peg_._1479 or 1590_._229_._peg_._1480 or 1590_._229_._peg_._1485 | -
rxn10320_c: anteisoheptadecanoyl-lipoteichoic acid synthesis (n=24), unlinked, D-alanine substituted | 24 ATP + 24 D-Alanine + Anteisoheptadecanoyllipoteichoic acid (n=24), linked, unsubstituted => 24 PPi + 24 AMP + 48 H+ + Anteisoheptadecanoyllipoteichoic acid (n=24), linked, D-alanine substituted | cytosol | - | 1590_._229_._peg_._2488 | -
rxn10311_c: anteisoheptadecanoyl-lipoteichoic acid synthesis (n=24), linked, N-acetylglucosamine substituted | 24 UDP-N-acetylglucosamine + Anteisoheptadecanoyllipoteichoic acid (n=24), linked, unsubstituted => 24 UDP + Anteisoheptadecanoyllipoteichoic acid (n=24), linked, N-acetyl-D-glucosamine | cytosol | 2.7.8.- | - | -
rxn05451_c: 12-methyl-tetra-decanoyl-ACP:[acyl-carrier-protein] transferase | CoA + 2 H+ + 12-methyl-tetra-decanoyl-ACP <=> fa4coa + ACP | cytosol | 2.3.1.0 | 1590_._229_._peg_._1200 | -
rxn05455_c: 12-methyl-tridecanoyl-ACP:[acyl-carrier-protein] transferase | CoA + 2 H+ + 12-methyl-tridecanoyl-ACP <=> fa1coa + ACP | cytosol | 2.3.1.0 | 1590_._229_._peg_._1200 | -
rxn05454_c: 15-methyl-hexa-decanoyl-ACP:[acyl-carrier-protein] transferase | CoA + 2 H+ + 15-methyl-hexa-decanoyl-ACP <=> fa11coa + ACP | cytosol | 2.3.1.0 | 1590_._229_._peg_._1200 | -
rxn05456_c: 14-methyl-pentadecanoyl-ACP:[acyl-carrier-protein] transferase | CoA + 2 H+ + 14-methyl-pentadecanoyl-ACP <=> fa6coa + ACP | cytosol | 2.3.1.0 | 1590_._229_._peg_._1200 | -
rxn05383_c: 3-methylbutanoyl-CoA:[acyl-carrier-protein] transferase | Isovaleryl-CoA + ACP <=> CoA + H+ + isovaleryl-ACP | cytosol | 2.3.1.0 | 1590_._229_._peg_._1200 | -
rxn05384_c: 3-methylbutanoyl-ACP:malonyl-[acyl-carrier-protein] C-acyltransferase (decarboxylating) | Malonyl-acyl-carrierprotein- + isovaleryl-ACP => CO2 + ACP + 5-methyl-3-oxo-hexanoyl-ACP | cytosol | 2.3.1.0 | (1590_._229_._peg_._1123 or 1590_._229_._peg_._1202) and 1590_._229_._peg_._1198 | -
rxn05385_c: 5-methyl-3-oxo-hexanoyl-ACP:NADP+ oxidoreductase | NADPH + H+ + 5-methyl-3-oxo-hexanoyl-ACP => NADP + 5-methyl-3-hydroxy-hexanoyl-ACP | cytosol | 1.1.1.0 | - | -
rxn05386_c: 5-methyl-3-hydroxy-hexanoyl-ACP hydro-lyase | 5-methyl-3-hydroxy-hexanoyl-ACP => H2O + 5-methyl-trans-hex-2-enoyl-ACP | cytosol | 4.2.1.0 | - | -
rxn05439_c: 5-methyl-trans-hex-2-enoyl-ACP:NAD+ oxidoreductase (A-specific) | NADH + H+ + 5-methyl-trans-hex-2-enoyl-ACP => NAD + 5-methyl-hexanoyl-ACP | cytosol | 1.3.1.0 | 1590_._229_._peg_._1192 | -
rxn05388_c: 5-methyl-hexanoyl-ACP:malonyl-[acyl-carrier-protein] C-acyltransferase (decarboxylating) | Malonyl-acyl-carrierprotein- + 5-methyl-hexanoyl-ACP => CO2 + ACP + 7-methyl-3-oxo-octanoyl-ACP | cytosol | 2.3.1.0 | (1590_._229_._peg_._1123 or 1590_._229_._peg_._1202) and 1590_._229_._peg_._1198 | -
rxn05389_c: 7-methyl-3-oxo-octanoyl-ACP:NADP+ oxidoreductase | NADPH + H+ + 7-methyl-3-oxo-octanoyl-ACP => NADP + 7-methyl-3-hydroxy-octanoyl-ACP | cytosol | 1.1.1.0 | - | -
rxn05390_c: 7-methyl-3-hydroxy-octanoyl-ACP hydro-lyase | 7-methyl-3-hydroxy-octanoyl-ACP => H2O + 7-methyl-trans-oct-2-enoyl-ACP | cytosol | 4.2.1.0 | - | -
rxn05440_c: 7-methyl-trans-oct-2-enoyl-ACP:NAD+ oxidoreductase (A-specific) | NADH + H+ + 7-methyl-trans-oct-2-enoyl-ACP => NAD + 7-methyl-octanoyl-ACP | cytosol | 1.3.1.0 | 1590_._229_._peg_._1192 | -
rxn05392_c: 7-methyl-octanoyl-ACP:malonyl-[acyl-carrier-protein] C-acyltransferase (decarboxylating) | Malonyl-acyl-carrierprotein- + 7-methyl-octanoyl-ACP => CO2 + ACP + 9-methyl-3-oxo-decanoyl-ACP | cytosol | 2.3.1.0 | (1590_._229_._peg_._1123 or 1590_._229_._peg_._1202) and 1590_._229_._peg_._1198 | -
rxn05393_c: 9-methyl-3-oxo-decanoyl-ACP:NADP+ oxidoreductase | NADPH + H+ + 9-methyl-3-oxo-decanoyl-ACP => NADP + 9-methyl-3-hydroxy-decanoyl-ACP | cytosol | 1.1.1.0 | - | -
rxn05394_c: 9-methyl-3-hydroxy-decanoyl-ACP hydro-lyase | 9-methyl-3-hydroxy-decanoyl-ACP => H2O + 9-methyl-trans-dec-2-enoyl-ACP | cytosol | 4.2.1.0 | - | -
rxn05441_c: 9-methyl-trans-dec-2-enoyl-ACP:NAD+ oxidoreductase (A-specific) | NADH + H+ + 9-methyl-trans-dec-2-enoyl-ACP => NAD + 9-methyl-decanoyl-ACP | cytosol | 1.3.1.0 | 1590_._229_._peg_._1192 | -
rxn05396_c: 9-methyl-decanoyl-ACP:malonyl-[acyl-carrier-protein] C-acyltransferase (decarboxylating) | Malonyl-acyl-carrierprotein- + 9-methyl-decanoyl-ACP => CO2 + ACP + 11-methyl-3-oxo-dodecanoyl-ACP | cytosol | 2.3.1.0 | (1590_._229_._peg_._1123 or 1590_._229_._peg_._1202) and 1590_._229_._peg_._1198 | -
rxn05397_c: 11-methyl-3-oxo-dodecanoyl-ACP:NADP+ oxidoreductase | NADPH + H+ + 11-methyl-3-oxo-dodecanoyl-ACP => NADP + 11-methyl-3-hydroxy-dodecanoyl-ACP | cytosol | 1.1.1.0 | - | -
rxn05398_c: 11-methyl-3-hydroxy-dodecanoyl-ACP hydro-lyase | 11-methyl-3-hydroxy-dodecanoyl-ACP => H2O + 11-methyl-trans-dodec-2-enoyl-ACP | cytosol | 4.2.1.0 | - | -
rxn05442_c: 11-methyl-trans-dodec-2-enoyl-ACP:NAD+ oxidoreductase (A-specific) | NADH + H+ + 11-methyl-trans-dodec-2-enoyl-ACP => NAD + 11-methyl-dodecanoyl-ACP | cytosol | 1.3.1.0 | 1590_._229_._peg_._1192 | -
rxn05400_c: 11-methyl-dodecanoyl-ACP:malonyl-[acyl-carrier-protein] C-acyltransferase (decarboxylating) | Malonyl-acyl-carrierprotein- + 11-methyl-dodecanoyl-ACP => CO2 + ACP + 13-methyl-3-oxo-tetra-decanoyl-ACP | cytosol | 2.3.1.0 | (1590_._229_._peg_._1123 or 1590_._229_._peg_._1202) and 1590_._229_._peg_._1198 | -
rxn05401_c: 13-methyl-3-oxo-tetra-decanoyl-ACP:NADP+ oxidoreductase | NADPH + H+ + 13-methyl-3-oxo-tetra-decanoyl-ACP => NADP + 13-methyl-3-hydroxy-tetra-decanoyl-ACP | cytosol | 1.1.1.0 | - | -
rxn05402_c: 13-methyl-3-hydroxy-tetra-decanoyl-ACP hydro-lyase | 13-methyl-3-hydroxy-tetra-decanoyl-ACP => H2O + 13-methyl-trans-tetra-dec-2-enoyl-ACP | cytosol | 4.2.1.0 | - | -
rxn05443_c: 13-methyl-trans-tetra-dec-2-enoyl-ACP:NAD+ oxidoreductase (A-specific) | NADH + H+ + 13-methyl-trans-tetra-dec-2-enoyl-ACP => NAD + 13-methyl-tetra-decanoyl-ACP | cytosol | 1.3.1.0 | 1590_._229_._peg_._1192 | -
rxn05404_c: 13-methyl-tetra-decanoyl-ACP:malonyl-[acyl-carrier-protein] C-acyltransferase (decarboxylating) | Malonyl-acyl-carrierprotein- + 13-methyl-tetra-decanoyl-ACP => CO2 + ACP + 15-methyl-3-oxo-hexa-decanoyl-ACP | cytosol | 2.3.1.0 | (1590_._229_._peg_._1123 or 1590_._229_._peg_._1202) and 1590_._229_._peg_._1198 | -
rxn05405_c: 15-methyl-3-oxo-hexa-decanoyl-ACP:NADP+ oxidoreductase | NADPH + H+ + 15-methyl-3-oxo-hexa-decanoyl-ACP => NADP + 15-methyl-3-hydroxy-hexa-decanoyl-ACP | cytosol | 1.1.1.0 | - | -
rxn05406_c: 15-methyl-3-hydroxy-hexa-decanoyl-ACP hydro-lyase | 15-methyl-3-hydroxy-hexa-decanoyl-ACP => H2O + 15-methyl-trans-hexa-dec-2-enoyl-ACP | cytosol | 4.2.1.0 | - | -
rxn05444_c: 15-methyl-trans-hexa-dec-2-enoyl-ACP:NAD+ oxidoreductase (A-specific) | NADH + H+ + 15-methyl-trans-hexa-dec-2-enoyl-ACP => NAD + 15-methyl-hexa-decanoyl-ACP | cytosol | 1.3.1.0 | 1590_._229_._peg_._1192 | -
rxn05360_c: 4-methyl-3-oxo-hexanoyl-ACP:NADP+ oxidoreductase | NADPH + H+ + 4-methyl-3-oxo-hexanoyl-ACP => NADP + 4-methyl-3-hydroxy-hexanoyl-ACP | cytosol | 1.1.1.0 | - | -
rxn05361_c: 4-methyl-3-hydroxy-hexanoyl-ACP hydro-lyase | 4-methyl-3-hydroxy-hexanoyl-ACP => H2O + 4-methyl-trans-hex-2-enoyl-ACP | cytosol | 4.2.1.0 | - | -
rxn05433_c: 4-methyl-trans-hex-2-enoyl-ACP:NAD+ oxidoreductase (A-specific) | NADH + H+ + 4-methyl-trans-hex-2-enoyl-ACP => NAD + 4-methyl-hexanoyl-ACP | cytosol | 1.3.1.0 | 1590_._229_._peg_._1192 | -
rxn05363_c: 4-methyl-hexanoyl-ACP:malonyl-[acyl-carrier-protein] C-acyltransferase (decarboxylating) | Malonyl-acyl-carrierprotein- + 4-methyl-hexanoyl-ACP => CO2 + ACP + 6-methyl-3-oxo-octanoyl-ACP | cytosol | 2.3.1.0 | (1590_._229_._peg_._1123 or 1590_._229_._peg_._1202) and 1590_._229_._peg_._1198 | -
rxn05364_c: 6-methyl-3-oxo-octanoyl-ACP:NADP+ oxidoreductase | NADPH + H+ + 6-methyl-3-oxo-octanoyl-ACP => NADP + 6-methyl-3-hydroxy-octanoyl-ACP | cytosol | 1.1.1.0 | - | -
rxn05365_c: 6-methyl-3-hydroxy-octanoyl-ACP hydro-lyase | 6-methyl-3-hydroxy-octanoyl-ACP => H2O + 6-methyl-trans-oct-2-enoyl-ACP | cytosol | 4.2.1.0 | - | -
rxn05434_c: 6-methyl-trans-oct-2-enoyl-ACP:NAD+ oxidoreductase (A-specific) | NADH + H+ + 6-methyl-trans-oct-2-enoyl-ACP => NAD + 6-methyl-octanoyl-ACP | cytosol | 1.3.1.0 | 1590_._229_._peg_._1192 | -
rxn05367_c: 6-methyl-octanoyl-ACP:malonyl-[acyl-carrier-protein] C-acyltransferase (decarboxylating) | Malonyl-acyl-carrierprotein- + 6-methyl-octanoyl-ACP => CO2 + ACP + 8-methyl-3-oxo-decanoyl-ACP | cytosol | 2.3.1.0 | (1590_._229_._peg_._1123 or 1590_._229_._peg_._1202) and 1590_._229_._peg_._1198 | -
rxn05368_c: 8-methyl-3-oxo-decanoyl-ACP:NADP+ oxidoreductase | NADPH + H+ + 8-methyl-3-oxo-decanoyl-ACP => NADP + 8-methyl-3-hydroxy-decanoyl-ACP | cytosol | 1.1.1.0 | - | -
rxn05369_c: 8-methyl-3-hydroxy-decanoyl-ACP hydro-lyase | 8-methyl-3-hydroxy-decanoyl-ACP => H2O + 8-methyl-trans-dec-2-enoyl-ACP | cytosol | 4.2.1.0 | - | -
rxn05435_c: 8-methyl-trans-dec-2-enoyl-ACP:NAD+ oxidoreductase (A-specific) | NADH + H+ + 8-methyl-trans-dec-2-enoyl-ACP => NAD + 8-methyl-decanoyl-ACP | cytosol | 1.3.1.0 | 1590_._229_._peg_._1192 | -
rxn05371_c: 8-methyl-decanoyl-ACP:malonyl-[acyl-carrier-protein] C-acyltransferase (decarboxylating) | Malonyl-acyl-carrierprotein- + 8-methyl-decanoyl-ACP => CO2 + ACP + 10-methyl-3-oxo-dodecanoyl-ACP | cytosol | 2.3.1.0 | (1590_._229_._peg_._1123 or 1590_._229_._peg_._1202) and 1590_._229_._peg_._1198 | -
rxn05372_c: 10-methyl-3-oxo-dodecanoyl-ACP:NADP+ oxidoreductase | NADPH + H+ + 10-methyl-3-oxo-dodecanoyl-ACP => NADP + 10-methyl-3-hydroxy-dodecanoyl-ACP | cytosol | 1.1.1.0 | - | -
rxn05373_c: 10-methyl-3-hydroxy-dodecanoyl-ACP hydro-lyase | 10-methyl-3-hydroxy-dodecanoyl-ACP => H2O + 10-methyl-trans-dodec-2-enoyl-ACP | cytosol | 4.2.1.0 | - | -
rxn05436_c: 10-methyl-trans-dodec-2-enoyl-ACP:NAD+ oxidoreductase (A-specific) | NADH + H+ + 10-methyl-trans-dodec-2-enoyl-ACP => NAD + 10-methyl-dodecanoyl-ACP | cytosol | 1.3.1.0 | 1590_._229_._peg_._1192 | -
rxn05375_c: 10-methyl-dodecanoyl-ACP:malonyl-[acyl-carrier-protein] C-acyltransferase (decarboxylating) | Malonyl-acyl-carrierprotein- + 10-methyl-dodecanoyl-ACP => CO2 + ACP + 12-methyl-3-oxo-tetra-decanoyl-ACP | cytosol | 2.3.1.0 | (1590_._229_._peg_._1123 or 1590_._229_._peg_._1202) and 1590_._229_._peg_._1198 | -
rxn05376_c: 12-methyl-3-oxo-tetra-decanoyl-ACP:NADP+ oxidoreductase | NADPH + H+ + 12-methyl-3-oxo-tetra-decanoyl-ACP => NADP + 12-methyl-3-hydroxy-tetra-decanoyl-ACP | cytosol | 1.1.1.0 | - | -
rxn05377_c: 12-methyl-3-hydroxy-tetra-decanoyl-ACP hydro-lyase | 12-methyl-3-hydroxy-tetra-decanoyl-ACP => H2O + 12-methyl-trans-tetra-dec-2-enoyl-ACP | cytosol | 4.2.1.0 | - | -